4-deoxy-L-threo-hex-4-enopyranuronate degradation in an organism or community that the file does not name
Subsystem of GCA_000011065.1 (dienerlab/2026_strain_course), a genome-scale metabolic model of an organism or community that the file does not name. It holds 8 reactions and 6 genes.

- ATP + 2-keto-3-deoxygluconate → H+ + ADP + 2-Keto-3-deoxy-6-phosphogluconate in the cytosol. ATP:2-dehydro-3-deoxy-D-gluconate 6-phosphotransferase (EC 2.7.1.178, 2.7.1.45), encoded by AE015928_1_496.
- 2-Keto-3-deoxy-6-phosphogluconate ⇌ Pyruvate + Glyceraldehyde3-phosphate in the cytosol. 2-dehydro-3-deoxy-D-gluconate-6-phosphate D-glyceraldehyde-3-phosphate-lyase (EC 4.1.2.55, 4.1.2.14), no gene assigned.
- 2-Dehydro-3-deoxy-D-galactonate 6-phosphate ⇌ Pyruvate + Glyceraldehyde3-phosphate in the cytosol. 2-dehydro-3-deoxy-D-galactonate-6-phosphate D-glyceraldehyde-3-phosphate-lyase (pyruvate-forming) (EC 4.1.2.55, 4.1.2.14), no gene assigned.
- (2R)-2-hydroxy-4-oxopentanedioate ⇌ Pyruvate + Glyoxalate in the cytosol. D-4-Hydroxy-2-oxoglutarate glyoxylate-lyase (EC 4.1.1.112), encoded by AE015928_1_1732 or AE015928_1_1739.
- NAD + 2-keto-3-deoxygluconate ⇌ H+ + NADH + 2,5-Diketo-3-deoxy-D-gluconate in the cytosol. 2-Dehydro-3-deoxy-D-gluconate:NAD+ 5-oxidoreductase (EC 1.1.1.125), encoded by AE015928_1_3312.
- 5-Dehydro-4-deoxy-D-glucuronate ⇌ 2,5-Diketo-3-deoxy-D-gluconate in the cytosol. 5-Dehydro-4-deoxy-D-glucuronate ketol-isomerase (EC 5.3.1.17), encoded by AE015928_1_3311 or AE015928_1_4212.
- 5-keto-4-deoxyuronate ⇌ 2,5-diketo-3-deoxygluconate in the cytosol. 4-deoxy-L-threo-5-hexulose uronate isomerase (EC 5.3.1.17), encoded by AE015928_1_3311 or AE015928_1_4212.
- ATP + 2-keto-3-deoxygluconate → H+ + ADP + 2-Dehydro-3-deoxy-D-galactonate 6-phosphate in the cytosol. ATP:2-dehydro-3-deoxy-D-gluconate 6-phosphotransferase (EC 2.7.1.178, 2.7.1.45), encoded by AE015928_1_496.